Purine metabolism, in Arabidopsis thaliana
Subsystem of ArabidopsisCoreModel (emilpaulitz/PCM), a genome-scale metabolic model of Arabidopsis thaliana. It holds 5 reactions and 6 genes.

1. ATP:GTP 3'-diphosphotransferase (R00429), EC 2.7.6.5
   Adenosine triphosphate + Guanosine triphosphate → Adenosine 5-phosphate + Guanosine 3'-diphosphate 5'-triphosphate  (chloroplast)
   Genes: RSH3 [At1g54130] or RSH2 [At3g14050] or CRSH [At3g17470] or RSH1 [At4g02260]
   Note: Imported from aragem model, gpr from Uniprot

2. ADP-ribose ribophosphohydrolase (R01054), EC 3.6.1.13, 3.6.1.21, 3.6.1.53
   H2O + ADP-ribose → 4 H+ + Adenosine 5-phosphate + D-Ribose 5-phosphate  (chloroplast)
   Genes: NUDX23 [At2g42070] or NUDX14 [At4g11980]
   Note: Imported from aragem model, gpr from Uniprot

3. rxn01375 (R01885), EC 3.6.1.21
   H2O + ADP-ribose → 2 H+ + Adenosine 5-phosphate + alpha-D-Ribose 1-phosphate  (chloroplast)
   Genes: NUDX14 [At4g11980]
   Note: Imported from aragem model, gpr from Uniprot

4. guanosine-3',5'-bis(diphosphate) 3'-diphosphohydrolase (R00336), EC 3.1.7.2
   H2O + Guanosine 3',5'-bis(diphosphate) ⇌ H+ + Diphosphate, Pyrophosphate + Guanosine diphosphate  (chloroplast)
   Note: Evidence and GPR from Uniprot or BRENDA

5. formate:N1-(5-phospho-beta-D-ribosyl)glycinamide ligase (ADP-forming) (R06974), EC 6.3.1.21
   Adenosine triphosphate + Formate + 5-phosphoribosylglycineamide → H+ + Adenosine diphosphate + Orthophosphate + 5-phosphoribosyl-formylglycinamide  (chloroplast)
   Note: Evidence and GPR from Uniprot or BRENDA

Genes: RSH3, RSH2, CRSH, RSH1, NUDX23, NUDX14